anhydromuropeptides recycling I in Segatella copri DSM 18205
Subsystem of Generated by homology with MetaCyc database (JunGeng/Microbiota-D3), a genome-scale metabolic model of Segatella copri DSM 18205. It holds 3 reactions and 3 genes.

1. N-acetylmuramic acid 6-phosphate etherase (RXN0-4641), EC 4.2.1.126
   N-acetyl-D-muramate 6-phosphate + H2O ⇌ (R)-lactate + N-Acetyl-D-glucosamine 6-phosphate  (system)
   Genes: LK433_RS07925

2. UDP-N-acetylglucosamine 1-carboxyvinyltransferase;UDP-N-acetylglucosamine enolpyruvyl transferase (UDPNACETYLGLUCOSAMENOLPYRTRANS-RXN), EC 2.5.1.7
   phosphoenolpyruvate + UDP-N-acetyl-alpha-D-glucosamine → phosphate + UDP-N-acetyl-alpha-D-glucosamine-enolpyruvate  (system)
   Genes: murA

3. UDP-N-acetylenolpyruvylglucosamine reductase;UDP-N-acetylenolpyruvoylglucosamine reductase (UDPNACETYLMURAMATEDEHYDROG-RXN), EC 1.3.1.98
   NADPH + H+ + UDP-N-acetyl-alpha-D-glucosamine-enolpyruvate → NADP+ + UDP-N-acetyl-alpha-D-muramate  (system)
   Genes: murB

Genes: LK433_RS07925, murB, murA